One subsystem of Gut microbiome atlas model msp_0458, a genome-scale metabolic model of Catenibacterium mitsuokai (metagenomic species pangenome msp_0458): 4 reactions.
The model file names no subsystems; reactions are grouped by the subsystem or pathway that their identifiers have in BiGG, VMH, KEGG or MetaCyc, so a group may be only a fragment of its pathway.

1. Selenomethionine methanethiol-lyase (deaminating), EC 4.4.1.11
   H2O + Selenomethionine <=> NH3 + 2-Oxobutyrate + Methaneselenol  (cytosol)

2. Selenocystathionine L-homocysteine-lyase (deaminating), EC 4.4.1.8
   H2O + Selenocystathionine => NH3 + Pyruvate + Selenohomocysteine  (cytosol)

3. Hydrogen selenide:NADP+ oxidoreductase, EC 1.8.1.-
   3 NADPH + 3 H+ + Selenite => 3 H2O + 3 NADP + Selenide  (cytosol)

4. ATP:selenide, water phosphotransferase, EC 2.7.9.3
   H2O + ATP + Selenide <=> Phosphate + AMP + 2 H+ + Selenophosphate  (cytosol)

Subsystem: Selenocompound metabolism